One subsystem of BH (cumbof/muODE), a genome-scale metabolic model of an organism or community that the file does not name: 10 reactions and 6 genes.

- ATP + CoA + Acetate => PPi + H+ + AMP + Acetyl-CoA in the cytosol. Acetate:CoA ligase (AMP-forming) (EC 6.2.1.1), no gene assigned.
- H+ + CO2 + Acetyl-CoA + 2 Reducedferredoxin <=> Pyruvate + CoA + 2 Oxidizedferredoxin in the cytosol. pyruvate ferredoxin oxidoreductase (EC 1.2.7.1), encoded by CP136423_1_370.
- ATP + Acetate <=> ADP + Acetylphosphate in the cytosol. ATP:acetate phosphotransferase (EC 2.7.2.1), encoded by CP136423_1_1458.
- ATP + Acetate => PPi + Acetyl adenylate in the cytosol. ATP:acetate adenylyltransferase (EC 6.2.1.1), no gene assigned.
- CoA + Acetyl adenylate => H+ + AMP + Acetyl-CoA in the cytosol. acetyl adenylate:CoA acetyltransferase (EC 6.2.1.1), no gene assigned.
- ATP + Formate + Tetrahydrofolate => Phosphate + ADP + 10-Formyltetrahydrofolate in the cytosol. Formate:tetrahydrofolate ligase (ADP-forming) (EC 6.3.4.3), encoded by CP136423_1_1514 or CP136423_1_2941.
- H2O + 5-10-Methenyltetrahydrofolate <=> H+ + 10-Formyltetrahydrofolate in the cytosol. 5,10-Methenyltetrahydrofolate 5-hydrolase(decyclizing) (EC 3.5.4.9), encoded by CP136423_1_1516.
- NAD + Glycine + Tetrahydrofolate => CO2 + NH3 + NADH + 5-10-Methylenetetrahydrofolate in the cytosol. glycine synthase (EC 1.4.4.2), encoded by CP136423_1_680.
- NADP + 5-10-Methylenetetrahydrofolate <=> NADPH + 5-10-Methenyltetrahydrofolate in the cytosol. 5,10-methylenetetrahydrofolate:NADP+ oxidoreductase (EC 1.5.1.5), encoded by CP136423_1_1516.
- ATP + Propionate <=> ADP + Propionyl phosphate in the cytosol. ATP:propanoate phosphotransferase (EC 2.7.2.15, 2.7.2.1), encoded by CP136423_1_1458.

Subsystem: reductive glycine pathway of autotrophic CO2 fixation